Lactobacillus brevis KB290 (Tjmoutinho/Lactobacillus): Purine metabolism
Organism: Levilactobacillus brevis KB290
50 reactions and 35 genes.
The model file names no subsystems; reactions are grouped by the subsystem or pathway that their identifiers have in BiGG, VMH, KEGG or MetaCyc, so a group may be only a fragment of its pathway.

1. ATP phosphohydrolase (protein-secreting), EC 3.6.1.15, 3.6.1.3, 3.6.1.5
   H2O + ATP → ADP + Phosphate + H+  (cytosol)
   Genes: 1001583_._3_._peg_._1734 or 1001583_._3_._peg_._446

2. Adenosine 3',5'-phosphate 5'-nucleotidohydrolase, EC 3.1.4.17, 3.1.4.53
   H2O + cAMP ⇌ AMP + H+  (cytosol)
   Genes: 1001583_._3_._peg_._2037

3. guanosine-3',5'-bis(diphosphate) 3'-diphosphohydrolase, EC 3.1.7.2
   H2O + Guanosine 3',5'-bis(diphosphate) → PPi + GDP  (cytosol)
   Genes: 1001583_._3_._peg_._1239

4. ATP:AMP phosphotransferase, EC 2.7.4.3
   ATP + AMP + H+ ⇌ 2 ADP  (cytosol)
   Genes: 1001583_._3_._peg_._1590

5. rxn04457
   5-Hydroxy-2-oxo-4-ureido-2,5-dihydro-1H-imidazole-5-carboxylate → CO2 + (R)-Allantoin  (cytosol)

6. ATP:deoxyguanosine 5'-phosphotransferase, EC 2.7.1.113
   ATP + Deoxyguanosine ⇌ ADP + H+ + dGMP  (cytosol)
   Genes: ((1001583_._3_._peg_._1449 or 1001583_._3_._peg_._1623) and (1001583_._3_._peg_._1449 or 1001583_._3_._peg_._1623)) or (1001583_._3_._peg_._1449 or 1001583_._3_._peg_._1623)

7. ATP:(d)GMP phosphotransferase, EC 2.7.4.12, 2.7.4.8
   ATP + H+ + dGMP ⇌ ADP + dGDP  (cytosol)
   Genes: 1001583_._3_._peg_._988 or 1001583_._3_._peg_._988

8. ATP:dGDP phosphotransferase, EC 2.7.4.6
   ATP + dGDP ⇌ ADP + dGTP  (cytosol)
   Genes: 1001583_._3_._peg_._1297

9. Adenosine ribohydrolase, EC 3.2.2.1, 3.2.2.7, 3.2.2.8
   H2O + Adenosine ⇌ D-Ribose + Adenine  (cytosol)
   Genes: 1001583_._3_._peg_._1787 or 1001583_._3_._peg_._2189 or 1001583_._3_._peg_._404

10. Xanthosine ribohydrolase, EC 3.2.2.1, 3.2.2.8
   H2O + Xanthosine ⇌ D-Ribose + XAN  (cytosol)
   Genes: 1001583_._3_._peg_._1787 or 1001583_._3_._peg_._2189 or 1001583_._3_._peg_._404

11. Inosine ribohydrolase, EC 3.2.2.1, 3.2.2.2, 3.2.2.8
   H2O + Inosine ⇌ D-Ribose + HYXN  (cytosol)
   Genes: 1001583_._3_._peg_._1787 or 1001583_._3_._peg_._2189 or 1001583_._3_._peg_._404

12. Guanosine ribohydrolase, EC 3.2.2.1, 3.2.2.8
   H2O + Guanosine ⇌ D-Ribose + Guanine  (cytosol)
   Genes: 1001583_._3_._peg_._1787 or 1001583_._3_._peg_._2189 or 1001583_._3_._peg_._404

13. guanosine:phosphate alpha-D-ribosyltransferase, EC 2.4.2.1, 2.4.2.15
   Phosphate + Guanosine ⇌ Guanine + Ribose 1-phosphate  (cytosol)
   Genes: 1001583_._3_._peg_._1504

14. GMP:diphosphate 5-phospho-alpha-D-ribosyltransferase, EC 2.4.2.22, 2.4.2.7, 2.4.2.8
   PRPP + Guanine → PPi + H+ + GMP  (cytosol)
   Genes: 1001583_._3_._peg_._532

15. inosine-5'-phosphate:NADP+ oxidoreductase (aminating), EC 1.6.6.8, 1.7.1.7
   NADPH + 2 H+ + GMP → NADP + NH3 + IMP  (cytosol)
   Genes: 1001583_._3_._peg_._221

16. IMP:L-aspartate ligase (GDP-forming), EC 6.3.4.4
   GTP + L-Aspartate + IMP → Phosphate + GDP + 2 H+ + Adenylosuccinate  (cytosol)
   Genes: 1001583_._3_._peg_._222

17. N6-(1,2-dicarboxyethyl)AMP AMP-lyase (fumarate-forming), EC 4.3.2.2
   Adenylosuccinate ⇌ AMP + Fumarate  (cytosol)
   Genes: 1001583_._3_._peg_._223 or 1001583_._3_._peg_._223

18. 1-(5'-Phosphoribosyl)-5-amino-4-(N-succinocarboxamide)-imidazole AMP-lyase, EC 4.3.2.2
   SAICAR ⇌ H+ + Fumarate + AICAR  (cytosol)
   Genes: 1001583_._3_._peg_._223 or 1001583_._3_._peg_._223

19. IMP:NAD+ oxidoreductase, EC 1.1.1.205
   H2O + NAD + IMP ⇌ NADH + H+ + XMP  (cytosol)
   Genes: 1001583_._3_._peg_._2028

20. Xanthosine-5'-phosphate:ammonia ligase (AMP-forming), EC 6.3.4.1, 6.3.5.2
   ATP + NH3 + XMP → PPi + AMP + 3 H+ + GMP  (cytosol)

21. Guanosine 3',5'-cyclic phosphate 5'-nucleotidohydrolase, EC 3.1.4.17, 3.1.4.35
   H2O + cGMP ⇌ H+ + GMP  (cytosol)
   Genes: 1001583_._3_._peg_._2037

22. ATP:GMP phosphotransferase, EC 2.7.4.8
   ATP + H+ + GMP ⇌ ADP + GDP  (cytosol)
   Genes: 1001583_._3_._peg_._988 or 1001583_._3_._peg_._988

23. Deoxyguanosine:orthophosphate ribosyltransferase, EC 2.4.2.1, 2.4.2.4
   Phosphate + Deoxyguanosine ⇌ Guanine + deoxyribose-1-phosphate  (cytosol)
   Genes: 1001583_._3_._peg_._1504

24. Guanine aminohydrolase, EC 3.5.4.3
   H2O + H+ + Guanine → NH3 + XAN  (cytosol)
   Genes: 1001583_._3_._peg_._916 or 1001583_._3_._peg_._276

25. XMP:pyrophosphate phosphoribosyltransferase, EC 2.4.2.22, 2.4.2.8
   PRPP + XAN → PPi + H+ + XMP  (cytosol)
   Genes: 1001583_._3_._peg_._532 or 1001583_._3_._peg_._1542

26. Xanthosine:orthophosphate ribosyltransferase, EC 2.4.2.-, 2.4.2.1
   Phosphate + Xanthosine ⇌ XAN + Ribose 1-phosphate  (cytosol)
   Genes: 1001583_._3_._peg_._1504

27. inosine:phosphate alpha-D-ribosyltransferase, EC 2.4.2.1, 2.4.2.15
   Phosphate + Inosine ⇌ HYXN + Ribose 1-phosphate  (cytosol)
   Genes: 1001583_._3_._peg_._1504

28. IMP:diphosphate phospho-D-ribosyltransferase, EC 2.4.2.8
   PRPP + HYXN → PPi + H+ + IMP  (cytosol)
   Genes: 1001583_._3_._peg_._532

29. Deoxyinosine:orthophosphate ribosyltransferase, EC 2.4.2.1, 2.4.2.4
   Phosphate + Deoxyinosine ⇌ HYXN + deoxyribose-1-phosphate  (cytosol)
   Genes: 1001583_._3_._peg_._1504

30. Deoxyadenosine:orthophosphate ribosyltransferase, EC 2.4.2.1
   Phosphate + Deoxyadenosine ⇌ Adenine + deoxyribose-1-phosphate  (cytosol)
   Genes: 1001583_._3_._peg_._1504

31. AMP:diphosphate phospho-D-ribosyltransferase, EC 2.4.2.7, 2.4.2.8
   PRPP + Adenine → PPi + AMP + H+  (cytosol)
   Genes: 1001583_._3_._peg_._1305

32. Adenosine:phosphate alpha-D-ribosyltransferase, EC 2.4.2.1
   Phosphate + Adenosine ⇌ Adenine + Ribose 1-phosphate  (cytosol)
   Genes: 1001583_._3_._peg_._1504

33. urate-3-ribonucleoside:phosphate D-ribosyltransferase, EC 2.4.2.16
   Phosphate + Urate-3-ribonucleoside ⇌ Urate + Ribose 1-phosphate  (cytosol)
   Genes: 1001583_._3_._peg_._1502

34. ATP:GDP phosphotransferase, EC 2.7.4.6
   ATP + GDP ⇌ ADP + GTP  (cytosol)
   Genes: 1001583_._3_._peg_._1297

35. ATP:IDP phosphotransferase, EC 2.7.4.6
   ATP + IDP ⇌ ADP + ITP  (cytosol)
   Genes: 1001583_._3_._peg_._1297

36. ADPribose ribophosphohydrolase, EC 3.6.1.-, 3.6.1.13, 3.6.1.21
   H2O + ADPribose → AMP + 2 H+ + ribose-5-phosphate  (cytosol)
   Genes: 1001583_._3_._peg_._1370

37. Ureidoglycine aminohydrolase, EC 3.5.3.-, 3.5.3.26
   H2O + Ureidoglycine ⇌ NH3 + Ureidoglycolate  (cytosol)
   Genes: 1001583_._3_._peg_._2262 or 1001583_._3_._peg_._2264

38. ATP:deoxyadenosine 5'-phosphotransferase, EC 2.7.1.76
   ATP + Deoxyadenosine ⇌ ADP + H+ + dAMP  (cytosol)
   Genes: (1001583_._3_._peg_._1449 or 1001583_._3_._peg_._1623) and (1001583_._3_._peg_._1449 or 1001583_._3_._peg_._1623)

39. ATP:dAMP phosphotransferase, EC 2.7.4.11, 2.7.4.3
   ATP + H+ + dAMP ⇌ ADP + dADP  (cytosol)
   Genes: 1001583_._3_._peg_._1590

40. ATP:dADP phosphotransferase, EC 2.7.4.6
   ATP + dADP ⇌ ADP + dATP  (cytosol)
   Genes: 1001583_._3_._peg_._1297

41. 2'-Deoxyadenosine 5'-diphosphate:oxidized-thioredoxin 2'-oxidoreductase, EC 1.17.4.1
   ADP + trdrd → H2O + dADP + trdox  (cytosol)
   Genes: 1001583_._3_._peg_._597 and 1001583_._3_._peg_._598 and 1001583_._3_._peg_._94

42. ATP:GTP 3'-diphosphotransferase, EC 2.7.6.5
   ATP + GTP ⇌ AMP + 2 H+ + Guanosine 5'-triphosphate,3'-diphosphate  (cytosol)
   Genes: 1001583_._3_._peg_._1239 or (1001583_._3_._peg_._1404 or 1001583_._3_._peg_._351)

43. 2',3'-Cyclic AMP 3'-nucleotidohydrolase, EC 3.1.4.16
   H2O + 2',3'-Cyclic AMP → H+ + 3'-AMP  (cytosol)
   Genes: 1001583_._3_._peg_._2186

44. 2',3'-Cyclic GMP 3'-nucleotidohydrolase, EC 3.1.4.16
   H2O + 2',3'-Cyclic GMP → H+ + Gp  (cytosol)
   Genes: 1001583_._3_._peg_._2186

45. ATP:adenosine 5'-phosphotransferase, EC 2.7.1.20, 2.7.1.74
   ATP + Adenosine ⇌ ADP + AMP + H+  (cytosol)
   Genes: 1001583_._3_._peg_._919

46. 2'-Deoxyguanosine 5'-diphosphate:oxidized-thioredoxin 2'-oxidoreductase, EC 1.17.4.1
   GDP + trdrd → H2O + dGDP + trdox  (cytosol)
   Genes: 1001583_._3_._peg_._597 and 1001583_._3_._peg_._598 and 1001583_._3_._peg_._94

47. ATP:carbamate phosphotransferase, EC 2.7.2.2
   ATP + CO2 + NH3 ⇌ ADP + 2 H+ + Carbamoylphosphate  (cytosol)
   Genes: 1001583_._3_._peg_._1995 or 1001583_._3_._peg_._2263

48. Deoxyadenosine aminohydrolase, EC 3.5.4.4
   H2O + H+ + Deoxyadenosine → NH3 + Deoxyinosine  (cytosol)
   Genes: 1001583_._3_._peg_._276

49. Adenosine aminohydrolase, EC 3.5.4.4
   H2O + H+ + Adenosine → NH3 + Inosine  (cytosol)
   Genes: 1001583_._3_._peg_._276

50. rxn03323, EC 3.5.3.-
   H2O + 2 H+ + 5-Ureido-4-imidazole carboxylate ⇌ CO2 + NH3 + 5-Amino-4-imidazole carboxylate  (cytosol)
   Genes: 1001583_._3_._peg_._2262 or 1001583_._3_._peg_._2264

Genes: 1001583_._3_._peg_._532, 1001583_._3_._peg_._1734, 1001583_._3_._peg_._446, 1001583_._3_._peg_._1504, 1001583_._3_._peg_._223, 1001583_._3_._peg_._2037, 1001583_._3_._peg_._1239, 1001583_._3_._peg_._221, 1001583_._3_._peg_._1590, 1001583_._3_._peg_._1449, 1001583_._3_._peg_._1623, 1001583_._3_._peg_._1787, 1001583_._3_._peg_._2189, 1001583_._3_._peg_._404, 1001583_._3_._peg_._1305, 1001583_._3_._peg_._1297, 1001583_._3_._peg_._222, 1001583_._3_._peg_._988, 1001583_._3_._peg_._1542, 1001583_._3_._peg_._1370, 1001583_._3_._peg_._2262, 1001583_._3_._peg_._2264, 1001583_._3_._peg_._1502, 1001583_._3_._peg_._597, 1001583_._3_._peg_._598, 1001583_._3_._peg_._94, 1001583_._3_._peg_._1404, 1001583_._3_._peg_._351, 1001583_._3_._peg_._2186, 1001583_._3_._peg_._2028, 1001583_._3_._peg_._919, 1001583_._3_._peg_._1995, 1001583_._3_._peg_._2263, 1001583_._3_._peg_._916, 1001583_._3_._peg_._276